Glutamate metabolism in Escherichia coli KTE48
Subsystem of AGORA2 Escherichia coli KTE48, a genome-scale metabolic model of Escherichia coli KTE48, version 2.01. It holds 13 reactions and 23 genes.

- D-Glutamate <-> 5-Oxo-D-proline + H2O in the cytosol. D-Glutamate hydro-lyase (cyclizing), encoded by A1S5_RS06015.
- D-Glutamate <-> L-glutamate in the cytosol. glutamate racemase (EC 5.1.1.3), encoded by 1182655.3.416.peg.
- 4-Aminobutanoate + 2-Oxoglutarate <-> L-glutamate + Succinic semialdehyde in the cytosol. 4-aminobutyrate transaminase (EC 2.6.1.19), encoded by A1S5_RS12480 or A1S5_RS05835.
- 2-Oxoglutarate + L-alanine <-> L-glutamate + Pyruvate in the cytosol. L-Alanine Transaminase (EC 2.6.1.2), encoded by 1182655.3.3322.peg.
- ATP + L-glutamate + H+ <-> ADP + L-Glutamyl 1-phosphate in the cytosol. ATP:L-glutamate 1-phosphotransferase, encoded by WP_000111269.1 or A1S5_RS04470.
- ATP + L-glutamate + Ammonium -> ADP + L-glutamine + H+ + phosphate in the cytosol. Glutamine Synthetase (EC 6.3.1.2), encoded by 1182655.3.257_18.peg.
- L-glutamine + H2O -> L-glutamate + Ammonium in the cytosol. glutaminase (EC 1.4.1.13, 1.4.7.1, 3.5.1.2, 3.5.1.38, 4.3.3.6, 6.3.4.2, 6.3.5.2, 6.3.5.4, 6.3.5.5), encoded by 1182655.3.1359.peg or 1182655.3.2524.peg.
- L-glutamate + H+ -> 4-Aminobutanoate + CO2 in the cytosol. Glutamate Decarboxylase (EC 4.1.1.15), encoded by (A1S5_RS11435 or A1S5_RS01445) or (WP_001295380.1 or WP_000978649.1).
- L-glutamate + H2O + NADP+ <-> 2-Oxoglutarate + H+ + NADPH + Ammonium in the cytosol. glutamate dehydrogenase (NADP) (EC 1.4.1.4), encoded by 1182655.3.2741_8.peg.
- 2 L-glutamate + NADP+ <-> 2-Oxoglutarate + L-glutamine + H+ + NADPH in the cytosol. L-Glutamate:NADP+ oxidoreductase (transaminating) (EC 1.4.1.13), encoded by A1S5_RS02830 and (A1S5_RS02825 or A1S5_RS05955).
- 2-Oxoglutarate + L-glutamine + H+ + NADH -> 2 L-glutamate + NAD+ in the cytosol. glutamate synthase (NADH2) (EC 1.4.1.13), encoded by 1182655.3.3475_2.peg or 1182655.3.3906_2.peg or 1182655.3.4307_1.peg or 1182655.3.4308_2.peg.
- 1-Pyrroline-5-carboxylate + 2 H2O + NAD+ -> L-glutamate + H+ + NADH in the cytosol. 1-pyrroline-5-carboxylate dehydrogenase (EC 1.5.1.12), encoded by A1S5_RS13765.
- L-Glutamate 5-semialdehyde + H2O + NAD+ -> L-glutamate + 2 H+ + NADH in the cytosol. 1-pyrroline-5-carboxylate dehydrogenase (EC 1.5.1.12), encoded by A1S5_RS13765.